One subsystem of SRR9222439.asm1 (Gibbons-Lab/2021_microbiome_course_data), a genome-scale metabolic model of an organism or community that the file does not name: 7 reactions and 3 genes.
The model file names no subsystems; reactions are grouped by the subsystem or pathway that their identifiers have in BiGG, VMH, KEGG or MetaCyc, so a group may be only a fragment of its pathway.

1. Acyl-CoA dehydrogenase (butanoyl-CoA), EC 1.3.1.44, 1.3.1.9, 1.3.99.2
   Crotonoyl-CoA + H+ + NADH => Butanoyl-CoA + NAD+  (cytosol)
   Genes: k141_18_58

2. Acyl-CoA dehydrogenase (hexanoyl-CoA), EC 1.3.1.44
   H+ + Trans-Hex-2-enoyl-CoA + NADH <=> Hexanoyl-CoA (n-C6:0CoA) + NAD+  (cytosol)
   Genes: k141_18_58

3. Acyl-CoA dehydrogenase (octanoyl-CoA), EC 1.3.99.3
   NAD+ + Octanoyl-CoA (n-C8:0CoA) <=> H+ + NADH + Trans-Oct-2-enoyl-CoA  (cytosol)
   Genes: k141_18_58

4. Fatty acid  CoA ligase  tetradecanoate
   ATP + CoA + Tetradecanoate (n-C14:0) => AMP + Diphosphate + Tetradecanoyl-CoA (n-C14:0CoA)  (cytosol)
   Genes: k141_38_102 or k141_56_215

5. Acyl-CoA dehydrogenase (tetradecanoyl-CoA), EC 1.3.99.3
   NAD+ + Tetradecanoyl-CoA (n-C14:0CoA) <=> H+ + NADH + Trans-Tetradec-2-enoyl-CoA  (cytosol)
   Genes: k141_18_58

6. 3 hydroxyacyl CoA dehydratase  3 hydroxybutanoyl CoA
   (S)-3-Hydroxybutanoyl-CoA <=> (R)-3-Hydroxybutyryl-CoA  (cytosol)

7. R hydroxy acyl CoA thioesterase  C40
   (R)-3-Hydroxybutyryl-CoA + H2O => (R)-3-Hydroxybutanoate + CoA + H+  (cytosol)

Subsystem: Fatty Acid Degradation